Zeatin biosynthesis in Propionibacterium acnes C1
Subsystem of Path2Models BMID000000142793, a genome-scale metabolic model of Propionibacterium acnes C1. It holds 1 reaction and 1 gene.
The model assigns no subsystems; reactions are grouped by the KEGG pathway of their KEGG reaction, so a group may be only a fragment of its pathway. Arrows are two-way because the pipeline did not curate directions.

- Dimethylallyl diphosphate + polynucleotide ⇌ diphosphate(3-) + tRNA containing 6-isopentenyladenosine in the intracellular. delta2-isopentenyl-diphosphate:tRNA isopentenyltransferase (EC 2.5.1.75, 2.5.1.8), encoded by PAC1_05350.